One subsystem of SRR9206505.asm1 (Gibbons-Lab/2021_microbiome_course_data), a genome-scale metabolic model of an organism or community that the file does not name: 5 reactions and 1 gene.
The model file names no subsystems; reactions are grouped by the subsystem or pathway that their identifiers have in BiGG, VMH, KEGG or MetaCyc, so a group may be only a fragment of its pathway.

1. 4 hydroxyphenylacetate 3 monooxygenase nadh, EC 1.14.14.9
   4-Hydroxyphenylacetate + H+ + NADH + O2 -> 3-4-Dihydroxyphenylacetate + H2O + NAD+  (cytosol)

2. 3 4 dihydroxyphenylacetate 2 3 dioxygenase, EC 1.13.11.15
   3-4-Dihydroxyphenylacetate + O2 -> 2-Hydroxy-5-carboxymethylmuconate-Semialdehyde + H+  (cytosol)

3. 4 carboxy 2 hydroxymuconate 6 semialdehyde dehydrogenase, EC 1.1.1.312, 1.2.1.60
   2-Hydroxy-5-carboxymethylmuconate-Semialdehyde + H2O + NAD+ -> 5-Carboxymethyl-2-hydroxymuconate + 2 H+ + NADH  (cytosol)

4. 5 carboxymethyl 2 hydroxymuconate delta isomerase, EC 5.3.3.10
   5-Carboxymethyl-2-hydroxymuconate -> 5-Carboxy-2-oxohept-3-enedioate  (cytosol)

5. 5 carboxy 2 oxohept 3 enedioate decarboxylation
   5-Carboxy-2-oxohept-3-enedioate + H+ -> 2-Hydroxyhepta-2-4-dienedioate + CO2  (cytosol)
   Genes: k141_72_278

Subsystem: 4 hydroxyphenylacetate catabolism